One subsystem of Lactobacillus crispatus strain ATCC 33820 (Tjmoutinho/Lactobacillus), a genome-scale metabolic model of Lactobacillus crispatus: 15 reactions and 14 genes.
The model file names no subsystems; reactions are grouped by the subsystem or pathway that their identifiers have in BiGG, VMH, KEGG or MetaCyc, so a group may be only a fragment of its pathway.

1. ATP:D-ribose 5-phosphotransferase, EC 2.7.1.15
   ATP + D-Ribose <-> ADP + H+ + ribose-5-phosphate  (cytosol)
   Genes: 47770__SBML_DOT@SBML_DOT__peg_._380

2. ATP:D-ribose-5-phosphate diphosphotransferase, EC 2.7.6.1
   ATP + ribose-5-phosphate <-> AMP + H+ + PRPP  (cytosol)
   Genes: 47770__SBML_DOT@SBML_DOT__peg_._2047 or 47770__SBML_DOT@SBML_DOT__peg_._607

3. D-Ribose 1,5-phosphomutase, EC 5.4.2.2, 5.4.2.7
   Ribose 1-phosphate <-> ribose-5-phosphate  (cytosol)
   Genes: 47770__SBML_DOT@SBML_DOT__peg_._1617

4. ATP:2-dehydro-3-deoxy-D-gluconate 6-phosphotransferase, EC 2.7.1.178, 2.7.1.45
   ATP + 2-keto-3-deoxygluconate <-> ADP + H+ + 2-Keto-3-deoxy-6-phosphogluconate  (cytosol)
   Genes: 47770__SBML_DOT@SBML_DOT__peg_._1818

5. 2-dehydro-3-deoxy-D-gluconate-6-phosphate D-glyceraldehyde-3-phosphate-lyase, EC 4.1.2.-, 4.1.2.14
   2-Keto-3-deoxy-6-phosphogluconate <-> Pyruvate + Glyceraldehyde3-phosphate  (cytosol)
   Genes: 47770__SBML_DOT@SBML_DOT__peg_._858 and 47770__SBML_DOT@SBML_DOT__peg_._858

6. 2-deoxy-D-ribose-5-phosphate acetaldehyde-lyase (D-glyceraldehyde-3-phosphate-forming), EC 4.1.2.4
   deoxyribose-5-phosphate <-> Acetaldehyde + Glyceraldehyde3-phosphate  (cytosol)
   Genes: 47770__SBML_DOT@SBML_DOT__peg_._1015

7. ATP:(R)-glycerate 2-phosphotransferase, EC 2.7.1.-, 2.7.1.165, 2.7.1.31
   ATP + Glycerate <-> ADP + H+ + 2-Phospho-D-glycerate  (cytosol)
   Genes: 47770__SBML_DOT@SBML_DOT__peg_._1444

8. Deoxyribokinase, EC 2.7.1.15
   ADP + H+ + deoxyribose-5-phosphate <-> ATP + Thyminose  (cytosol)
   Genes: 47770__SBML_DOT@SBML_DOT__peg_._380

9. ATP:D-Gluconate 6-phosphotransferase, EC 2.7.1.12
   ATP + GLCN <-> ADP + H+ + 6-Phospho-D-gluconate  (cytosol)
   Genes: 47770__SBML_DOT@SBML_DOT__peg_._318 or 47770__SBML_DOT@SBML_DOT__peg_._318

10. 6-Phospho-D-gluconate:NADP+ 2-oxidoreductase (decarboxylating), EC 1.1.1.351, 1.1.1.44
   NADP + 6-Phospho-D-gluconate -> NADPH + CO2 + D-Ribulose5-phosphate  (cytosol)
   Genes: 47770__SBML_DOT@SBML_DOT__peg_._1259

11. D-Ribulose-5-phosphate 3-epimerase, EC 5.1.3.1
   D-Ribulose5-phosphate <-> D-Xylulose5-phosphate  (cytosol)
   Genes: 47770__SBML_DOT@SBML_DOT__peg_._677

12. D-Xylulose 5-phosphate D-glyceraldehyde-3-phosphate-lyase (adding phosphate; acetyl-phosphate-forming), EC 4.1.2.22, 4.1.2.9
   Phosphate + D-Xylulose5-phosphate -> H2O + Glyceraldehyde3-phosphate + Acetylphosphate  (cytosol)
   Genes: 47770__SBML_DOT@SBML_DOT__peg_._388

13. D-ribose-5-phosphate aldose-ketose-isomerase, EC 5.3.1.6
   D-Ribulose5-phosphate -> ribose-5-phosphate  (cytosol)

14. beta-D-Glucose-6-phosphate:NADP+ 1-oxoreductase, EC 1.1.1.49
   NADP + beta-D-Glucose 6-phosphate <-> NADPH + H+ + 6-phospho-D-glucono-1-5-lactone  (cytosol)
   Genes: 47770__SBML_DOT@SBML_DOT__peg_._739

15. 6-Phospho-D-glucono-1,5-lactone lactonohydrolase, EC 3.1.1.31
   H2O + 6-phospho-D-glucono-1-5-lactone -> H+ + 6-Phospho-D-gluconate  (cytosol)
   Genes: 47770__SBML_DOT@SBML_DOT__peg_._244

Subsystem: Pentose phosphate pathway